SRR9206208.asm1 (Gibbons-Lab/2021_microbiome_course_data): Citric Acid Cycle
Organism: an organism or community that the file does not name
16 reactions and 21 genes.
The model file names no subsystems; reactions are grouped by the subsystem or pathway that their identifiers have in BiGG, VMH, KEGG or MetaCyc, so a group may be only a fragment of its pathway.

1. Oxoglutarate dehydrogenase (dihydrolipoamide S-succinyltransferase), EC 2.3.1.61
   CoA + S Succinyldihydrolipoamide => Dihydrolipoamide + Succinyl-CoA  (cytosol)
   Genes: k141_76_32
   MetaNetX MNXR95656

2. Succinyl-CoA synthetase (ADP-forming), EC 6.2.1.5
   ATP + CoA + Succinate <=> ADP + Phosphate + Succinyl-CoA  (cytosol)
   Genes: k141_69_36 or (k141_72_189 and k141_72_190)
   Rhea 17661, 17662; KEGG R00405; MetaNetX MNXR104635

3. FRD, EC 1.3.5.1
   FADH2 + Fumarate => FAD + Succinate  (cytosol)
   Genes: k141_69_27
   Rhea 30343, 30344; KEGG R00408; MetaNetX MNXR99636

4. Fumarate reductase
   Fumarate + Menaquinol 8 => Menaquinone 8 + Succinate  (cytosol)
   Genes: k141_69_27
   Rhea 29215, 29216; MetaNetX MNXR99637

5. Fumarate reductase, EC 1.3.99.1
   2-Demethylmenaquinol 8 + Fumarate => 2-Demethylmenaquinone 8 + Succinate  (cytosol)
   Genes: k141_69_27
   MetaNetX MNXR99639

6. Fumarase, EC 4.2.1.2
   Fumarate + H2O <=> L-Malate  (cytosol)
   Genes: k141_36_130 or k141_60_90
   Rhea 12460, 12461; KEGG R01082; MetaNetX MNXR99705

7. Malate dehydrogenase, EC 1.1.1.299, 1.1.1.37
   L-Malate + NAD+ <=> H+ + NADH + Oxaloacetate  (cytosol)
   Genes: k141_48_328
   Rhea 21432, 21433; KEGG R00342; MetaNetX MNXR101439

8. Citrate synthase, EC 2.3.3.1, 2.3.3.16, 2.3.3.3
   Acetyl-CoA + H2O + Oxaloacetate => Citrate + CoA + H+  (cytosol)
   Genes: k141_48_94
   Rhea 16845, 16846; KEGG R00351; MetaNetX MNXR96920

9. Aconitate hydratase, EC 4.2.1.3
   Citrate <=> Isocitrate  (cytosol)
   Genes: k141_48_96 or (k141_52_87 and k141_52_88)
   Rhea 10336, 10337; KEGG R01324; MetaNetX MNXR95384

10. Aconitase (half-reaction B, Isocitrate hydro-lyase), EC 4.2.1.3
   Cis-Aconitate + H2O <=> Isocitrate  (cytosol)
   Genes: k141_48_96
   Rhea 22144, 22145; KEGG R01900; MetaNetX MNXR95387

11. Isocitrate dehydrogenase (NADP), EC 1.1.1.42
   Isocitrate + NADP+ <=> 2-Oxoglutarate + CO2 + NADPH  (cytosol)
   Genes: k141_48_95
   Rhea 19629, 19630; KEGG R00267; MetaNetX MNXR100781

12. 2-Oxogluterate dehydrogenase, EC 1.2.1.52, 1.2.4.2, 1.8.1.4, 2.3.1.61
   2-Oxoglutarate + CoA + NAD+ => CO2 + NADH + Succinyl-CoA  (cytosol)
   Genes: k141_69_29 or k141_90_134 or (k141_69_29 and k141_76_32) or (k141_76_30 and k141_76_32)
   Rhea 27786, 27787; KEGG R08549; MetaNetX MNXR95655

13. MNXR84838
   2-Oxoglutarate + CoA + 2 Oxidized ferredoxin => CO2 + 2 Reduced ferredoxin + H+ + Succinyl-CoA  (cytosol)
   Genes: k141_36_37 and k141_36_38

14. 2 oxoglutarate decarboxylase, EC 4.1.1.71
   2-Oxoglutarate + H+ => CO2 + Succinic semialdehyde  (cytosol)
   Genes: k141_51_134 or k141_52_49
   Rhea 10524, 10525; KEGG R00272; MetaNetX MNXR102243

15. Aconitase (half-reaction A, Citrate hydro-lyase), EC 4.2.1.3
   Citrate <=> Cis-Aconitate + H2O  (cytosol)
   Genes: k141_48_96
   Rhea 10228, 10229; KEGG R01325; MetaNetX MNXR95386

16. Succinate dehydrogenase, EC 1.3.5.1
   FADH2 + Fumarate => FAD + Succinate  (cytosol)
   Genes: k141_19_105 or k141_69_27
   Rhea 30343, 30344; KEGG R00408; MetaNetX MNXR99636